TETRAHYDROBIOPTERIN METABOLISM in an organism or community that the file does not name
Subsystem of Skeletal Muscle ['T1(81436)'] (ACabbia/tissueModels-distance), a genome-scale metabolic model of an organism or community that the file does not name. It holds 8 reactions and 6 genes.
The model file names no subsystems; reactions are grouped by the subsystem or pathway that their identifiers have in BiGG, VMH, KEGG or MetaCyc, so a group may be only a fragment of its pathway.

- GTP(4-) + water + 4 proton <-> Formamidopyrimidine nucleoside triphosphate in the cytoplasm. GTP 7,8-8,9-dihydrolase Folate biosynthesis EC:3.5.4.16, encoded by HGNC:4193.
- 7,8-dihydroneopterin 3'-triphosphate(4-) + water + 4 proton <-> 2,5-Diamino-6-(5-triphosphoryl-3,4-trihydroxy-2-oxopentyl)- amino-4-oxopyrimidine in the cytoplasm. 2-Amino-4-hydroxy-6-(erythro-1,2,3-trihydroxypropyl) dihydropteridine triphosphate 7,8-8,9-dihydrolase Folate biosynthesis EC:3.5.4.16, encoded by HGNC:4193.
- 2,5-diamino-6-ribosylamino-4(3H)pyrimidinone 5'-triphosphate + 4 proton <-> 2,5-Diamino-6-(5-triphosphoryl-3,4-trihydroxy-2-oxopentyl)- amino-4-oxopyrimidine in the cytoplasm. GTP 7,8-8,9-dihydrolase Folate biosynthesis EC:3.5.4.16, encoded by HGNC:4193.
- 4a-hydroxytetrahydrobiopterin <-> 7,8-dihydrobiopterin + water in the nucleus. RE0830, encoded by HGNC:24474 or HGNC:8646.
- O2-4a-cyclic-tetrahydrobiopterin <-> 7,8-dihydrobiopterin in the nucleus. RE2660, encoded by HGNC:24474 or HGNC:8646.
- 4a-hydroxytetrahydrobiopterin <-> O2-4a-cyclic-tetrahydrobiopterin + water in the nucleus. RE1709, encoded by HGNC:24474 or HGNC:8646.
- 6,7-dihydrobiopterin + proton + NADPH(4-) -> NADP(3-) + 5,6,7,8-tetrahydrobiopterin in the cytoplasm. NADPH:6,7-dihydropteridine oxidoreductase Folate biosynthesis EC:1.5.1.34, encoded by HGNC:9752.
- dioxygen + 5,6,7,8-tetrahydrobiopterin + L-tryptophan <-> 5-hydroxy-L-tryptophan + 6,7-dihydrobiopterin + water in the cytoplasm. L-Tryptophan,tetrahydrobiopterin:oxygen oxidoreductase (5-hydroxylating) Tryptophan metabolism EC:1.14.16.4, encoded by HGNC:12008 or HGNC:20692.